Phospholipid Metabolism in Saccharomyces cerevisiae S288C
Subsystem of iMM904_peroxisome_fbc2 (silicolife/yeastchassis), a genome-scale metabolic model of Saccharomyces cerevisiae S288C. It holds 8 reactions and 7 genes.

1. phospholipase B phosphatidylinositol yeast specific extracellular
   H2O + 0.005 phosphatidyl 1D myo inositol yeast specific -> 0.02 Decanoate n C100 + 0.06 Dodecanoate n C120 + 0.5 sn Glycero 3 phospho 1 inositol + H + 0.27 Hexadecanoate n C160 + 0.17 Hexadecenoate n C161 + 0.05 octadecanoate n C180 + 0.24 octadecenoate n C181 + 0.09 octadecadienoate n C182 + 0.1 tetradecanoate n C140  (extra_organism)
   Genes: PLB2 or PLB1 or PLB3

2. phospholipase B phosphatidylcholine yeast specific
   H2O + 0.005 Phosphatidylcholine yeast specific -> 0.02 Decanoate n C100 + 0.06 Dodecanoate n C120 + 0.5 sn Glycero 3 phosphocholine + H + 0.27 Hexadecanoate n C160 + 0.17 Hexadecenoate n C161 + 0.05 octadecanoate n C180 + 0.24 octadecenoate n C181 + 0.09 octadecadienoate n C182 + 0.1 tetradecanoate n C140  (cytosol)
   Genes: NTE1

3. phospholipase B phosphatidylcholine yeast specific extracellular
   H2O + 0.005 Phosphatidylcholine yeast specific -> 0.02 Decanoate n C100 + 0.06 Dodecanoate n C120 + 0.5 sn Glycero 3 phosphocholine + H + 0.27 Hexadecanoate n C160 + 0.17 Hexadecenoate n C161 + 0.05 octadecanoate n C180 + 0.24 octadecenoate n C181 + 0.09 octadecadienoate n C182 + 0.1 tetradecanoate n C140  (extra_organism)
   Genes: PLB2 or PLB1

4. phospholipase D yeast specific
   H2O + 0.01 Phosphatidylcholine yeast specific -> Choline + H + 0.01 Phosphatidate yeast specific  (cytosol)
   Genes: SPO14

5. 5 diphosphoinositol 1 2 3 4 6 pentakisphosphate diphosphohydrolase, EC 3.6.1.52
   H2O + 5 Diphosphoinositol pentakisphosphate -> H + myo Inositol hexakisphosphate + Phosphate  (cytosol)
   Genes: DDP1

6. 5 diphosphoinositol 1 2 3 4 6 pentakisphosphate synthase, EC 2.7.4.21
   ATP + myo Inositol hexakisphosphate -> ADP + 5 Diphosphoinositol pentakisphosphate  (cytosol)
   Genes: KCS1

7. diphosphoinositol 1 3 4 6 tetrakisphosphate diphosphohydrolase
   H2O + Diphosphoinositol tetrakisphosphate -> H + 1D myo Inositol 1 3 4 5 6 pentakisphosphate + Phosphate  (cytosol)
   Genes: DDP1

8. diphosphoinositol 1 3 4 6 tetrakisphosphate synthase
   ATP + 1D myo Inositol 1 3 4 5 6 pentakisphosphate -> ADP + Diphosphoinositol tetrakisphosphate  (cytosol)
   Genes: KCS1

Genes: PLB2, PLB1, PLB3, NTE1, SPO14, DDP1, KCS1